Porphyrin and chlorophyll metabolism in Streptomyces avermitilis (strain ATCC 31267 / DSM 46492 / JCM 5070 / NCIMB 12804 / NRRL 8165 / MA-4680)
Subsystem of Path2Models BMID000000141877, a genome-scale metabolic model of Streptomyces avermitilis (strain ATCC 31267 / DSM 46492 / JCM 5070 / NCIMB 12804 / NRRL 8165 / MA-4680). It holds 57 reactions and 59 genes.
The model assigns no subsystems; reactions are grouped by the KEGG pathway of their KEGG reaction, so a group may be only a fragment of its pathway. Arrows are two-way because the pipeline did not curate directions.

- H2O + heme b + Farnesyl diphosphate <=> diphosphate(3-) + ferroheme o in the intracellular. protoheme IX farnesyltransferase (EC 2.5.1.-), encoded by SAVERM_RS32490 [SAV_6316] or MetaCyc_GJU1_6397_MONOMER. KEGG R07411.
- ferroheme o <=> heme a in the intracellular. R07412, encoded by SAVERM_RS32510 [SAV_6320]. KEGG R07412.
- ATP + L-glutamate + tRNA(Glu) <=> diphosphate(3-) + AMP + L-glutamyl-tRNA(Glu) in the intracellular. L-glutamate:tRNA(Glu) ligase (AMP-forming) (EC 6.1.1.17, 6.1.1.24), encoded by gltX [SAV_2691] or MetaCyc_GJU1_2712_MONOMER. KEGG R05578.
- H(+) + NADPH + L-glutamyl-tRNA(Glu) <=> (S)-4-amino-5-oxopentanoic acid zwitterion + NADP(+) + tRNA(Glu) in the intracellular. L-glutamate-semialdehyde: NADP+ oxidoreductase(L-glutamyl-tRNA(Glu)-forming) (EC 1.2.1.70), encoded by SAVERM_RS24475 [SAV_4739] or MetaCyc_GJU1_4796_MONOMER. KEGG R04109.
- 5-aminolevulinate <=> (S)-4-amino-5-oxopentanoic acid zwitterion in the intracellular. (S)-4-Amino-5-oxopentanoate 4,5-aminomutase (EC 5.4.3.8), encoded by hemL [SAV_4795] or MetaCyc_GJU1_4852_MONOMER. KEGG R02272.
- H(+) + cobalt-precorrin-6A + NADPH <=> NADP(+) + cobalt-dihydro-precorrin 6 in the intracellular. R05812 (EC 1.3.1.54), encoded by SAVERM_RS08490 [SAV_1601]. KEGG R05812.
- H(+) + H(+) + precorrin-6A + NADPH <=> NADP(+) + precorrin-6B in the intracellular. precorrin-6Y:NADP+ oxidoreductase (EC 1.3.1.54), encoded by SAVERM_RS08490 [SAV_1601]. KEGG R05150.
- H2O + NADP(+) + 131-hydroxy-magnesium-protoporphyrin IX 13-monomethyl ester <=> H(+) + dioxygen + NADPH + magnesium-protoporphyrin IX 13-monomethyl ester in the intracellular. magnesium-protoporphyrin-IX 13-monomethyl ester,NADPH:oxygen oxidoreductase (hydroxylating) (EC 1.14.13.81), no gene assigned. KEGG R06265.
- S-adenosyl-L-homocysteine + magnesium-protoporphyrin IX 13-monomethyl ester <=> S-adenosyl-L-methionine + Mg-protoporphyrin in the intracellular. S-adenosyl-L-methionine:magnesium-protoporphyrin-IX O-methyltransferase (EC 2.1.1.11), no gene assigned. KEGG R04237.
- 2 CO(2) + 2 5'-deoxyadenosine + protoporphyrinogen(2-) + 2 L-methionine zwitterion <=> 2 S-adenosyl-L-methionine + coproporphyrinogen III(4-) in the intracellular. coproporphyrinogen-III:S-adenosyl-L-methionine oxidoreductase(decarboxylating) (EC 1.3.99.22), encoded by hemW [SAV_5566] or MetaCyc_GJU1_5642_MONOMER. KEGG R06895.
- H(+) + 2 S-adenosyl-L-homocysteine + dihydrosirohydrochlorin <=> 2 S-adenosyl-L-methionine + uroporphyrinogen III(8-) in the intracellular. S-adenosyl-L-methionine:uroporphyrin-III C-methyltransferase (EC 2.1.1.107), encoded by SAVERM_RS24485 [SAV_4741] or cobA [SAV_6796]. KEGG R03194.
- H(+) + S-adenosyl-L-homocysteine + cobalt-factor III <=> S-adenosyl-L-methionine + cobalt-sirohydrochlorin in the intracellular. S-adenosyl-L-methionine:cobalt-factor-II C20-methyltransferase (EC 2.1.1.151), encoded by cobI [SAV_6411]. KEGG R05808.
- S-adenosyl-L-homocysteine + cobalt-precorrin 4 <=> S-adenosyl-L-methionine + cobalt-precorrin 3 in the intracellular. R05809 (EC 2.1.1.131), encoded by cobJ [SAV_6407]. KEGG R05809.
- H(+) + S-adenosyl-L-homocysteine + cobalt-precorrin 5 <=> S-adenosyl-L-methionine + cobalt-precorrin 4 in the intracellular. cobalt-precorrin-4 methyltransferase (EC 2.1.1.133), encoded by cobM [SAV_6409]. KEGG R05810.
- H(+) + precorrin-3A(7-) + S-adenosyl-L-homocysteine <=> S-adenosyl-L-methionine + dihydrosirohydrochlorin in the intracellular. S-adenosyl-L-methionine:precorrin-4 C20-methyltransferase (EC 2.1.1.130), encoded by cobI [SAV_6411]. KEGG R03948.
- 2 H(+) + precorrin-4(8-) + S-adenosyl-L-homocysteine <=> precorrin-3B(7-) + S-adenosyl-L-methionine in the intracellular. S-adenosyl-L-methionine:precorrin-3B C17-methyltransferase (EC 2.1.1.131), encoded by cobJ [SAV_6407]. KEGG R05180.
- H(+) + precorrin-5(8-) + S-adenosyl-L-homocysteine <=> precorrin-4(8-) + S-adenosyl-L-methionine in the intracellular. S-adenosyl-L-methionine:precorrin-4 C11 methyltransferase (EC 2.1.1.133), encoded by cobM [SAV_6409] or MetaCyc_GJU1_6490_MONOMER. KEGG R05181.
- 2 H(+) + precorrin-6A + S-adenosyl-L-homocysteine + acetate <=> precorrin-5(8-) + S-adenosyl-L-methionine + H2O in the intracellular. R05219 (EC 2.1.1.152), encoded by cobF [SAV_1600]. KEGG R05219.
- 2 H(+) + CO(2) + precorrin-8X(7-) + 2 S-adenosyl-L-homocysteine <=> 2 S-adenosyl-L-methionine + precorrin-6B in the intracellular. S-Adenosyl-L-methionine:1-precorrin-6Y C5,15-methyltransferase (C-12-decarboxylating) (EC 2.1.1.132), encoded by SAVERM_RS32950 [SAV_6408] or cbiE [SAV_6794] or MetaCyc_GJU1_6489_MONOMER or MetaCyc_GJU1_6880_MONOMER. KEGG R05149.
- H(+) + NADH(2-) + sirohydrochlorin <=> NAD(+) + dihydrosirohydrochlorin in the intracellular. S-Adenosyl-L-methionine:uroporphyrin-III C-methyltransferase (EC 1.3.1.76, 2.1.1.107), encoded by cobA [SAV_6796]. KEGG R03947.
- H(+) + cobalt-sirohydrochlorin <=> Co(2+) + sirohydrochlorin in the intracellular. sirohydrochlorin cobalt-lyase (EC 4.99.1.3), encoded by SAVERM_RS32935 [SAV_6405]. KEGG R05807.
- H2O + ATP + Co(2+) + hydrogenobyrinate a,c-diamide <=> 3 H(+) + ADP + phosphate + cob(II)yrinic acid a,c diamide(4-) in the intracellular. hydrogenobyrinic-acid-a,c-diamide:cobalt cobalt-ligase (ADP-forming) (EC 6.6.1.2), encoded by cobN [SAV_6415] or MetaCyc_GJU1_6496_MONOMER. KEGG R05227.
- 2 H(+) + 2 ADP + 2 L-glutamate + 2 phosphate + cob(II)yrinic acid a,c diamide(4-) <=> cob(II)yrinate(6-) + 2 H2O + 2 ATP + 2 L-glutamine zwitterion in the intracellular. cobyrinate:L-glutamine amido-ligase (ADP-forming) (EC 6.3.5.11), encoded by SAVERM_RS32970 [SAV_6412]. KEGG R05815.
- cob(II)yrinate(6-) <=> cobalt-precorrin-8X in the intracellular. R05814 (EC 5.4.1.2), encoded by SAVERM_RS32940 [SAV_6406]. KEGG R05814.
- 2 H2O + 2 ATP + 2 L-glutamine zwitterion + hydrogenobyrinate <=> 2 H(+) + 2 ADP + 2 L-glutamate + 2 phosphate + hydrogenobyrinate a,c-diamide in the intracellular. R05224 (EC 6.3.5.9), encoded by SAVERM_RS32970 [SAV_6412] or MetaCyc_GJU1_6493_MONOMER. KEGG R05224.
- 4 H(+) + 4 ADP + adenosylcobyrate + 4 L-glutamate + 4 phosphate <=> adenosylcob(III)yrinate a,c-diamide + 4 H2O + 4 ATP + 4 L-glutamine zwitterion in the intracellular. R05225 (EC 6.3.5.10), encoded by SAVERM_RS32990 [SAV_6416] or MetaCyc_GJU1_6497_MONOMER. KEGG R05225.
- H(+) + ATP + Cob(I)yrinate a,c diamide <=> adenosylcob(III)yrinate a,c-diamide + triphosphate(4-) in the intracellular. ATP:cob(I)yrinic acid-a,c-diamide Cobeta-adenosyltransferase (EC 2.5.1.17), encoded by cobO [SAV_6413]. KEGG R05220.
- H(+) + cob(I)inamide + ATP <=> triphosphate(4-) + adenosylcobinamide in the intracellular. ATP:cobinamide Cobeta-adenosyltransferase (EC 2.5.1.17), encoded by cobO [SAV_6413] or MetaCyc_GJU1_6494_MONOMER. KEGG R07268.
- H(+) + ADP + adenosylcobinamide phosphate(1-) <=> ATP + adenosylcobinamide in the intracellular. R05221 (EC 2.7.1.156), encoded by SAVERM_RS31080 [SAV_6032] or MetaCyc_GJU1_6112_MONOMER. KEGG R05221.
- H(+) + GTP + adenosylcobinamide <=> H(+) + GDP(2-) + adenosylcobinamide phosphate(1-) in the intracellular. R06558 (EC 2.7.1.156), encoded by SAVERM_RS31080 [SAV_6032]. KEGG R06558.
- H(+) + GTP + adenosylcobinamide phosphate(1-) <=> diphosphate(3-) + adenosylcobinamide-GDP in the intracellular. R05222 (EC 2.7.7.62), encoded by SAVERM_RS31080 [SAV_6032] or MetaCyc_GJU1_6112_MONOMER. KEGG R05222.
- H(+) + GMP(3-) + adenosylcobalamin <=> adenosylcobinamide-GDP + alpha-ribazole in the intracellular. R05223 (EC 2.7.8.26), encoded by SAVERM_RS31050 [SAV_6026] or MetaCyc_GJU1_6106_MONOMER. KEGG R05223.
- alpha-ribazole + phosphate <=> alpha-ribazole 5'-phosphate(2-) + H2O in the intracellular. R04594 (EC 3.1.3.73), no gene assigned. KEGG R04594.
- H(+) + alpha-ribazole 5'-phosphate(2-) + nicotinate <=> 5,6-dimethylbenzimidazole + nicotinate beta-D-ribonucleotide in the intracellular. Nicotinate-nucleotide:dimethylbenzimidazole phospho-D-ribosyltransferase (EC 2.4.2.21), encoded by cobT [SAV_6030] or cobT [SAV_6795] or MetaCyc_GJU1_6110_MONOMER or MetaCyc_GJU1_6881_MONOMER. KEGG R04148.
- H(+) + ADP + adenosylcobinamide phosphate(1-) + phosphate <=> (R)-1-ammoniopropan-2-yl phosphate(1-) + ATP + adenosylcobyrate in the intracellular. adenosylcobyric acid:(R)-1-aminopropan-2-yl phosphate ligase (EC 6.3.1.10), encoded by SAVERM_RS32995 [SAV_6417] or MetaCyc_GJU1_6498_MONOMER. KEGG R06529.
- H(+) + adenosylcobinamide + ADP + phosphate <=> (2R)-2-hydroxypropylammonium + ATP + adenosylcobyrate in the intracellular. adenosylcobyric acid:(R)-1-aminopropan-2-ol ligase (ADP-forming) (EC 6.3.1.10), encoded by SAVERM_RS32995 [SAV_6417]. KEGG R07302.
- H2O + adenosylcobinamide <=> (2R)-2-hydroxypropylammonium + adenosylcobyrate in the intracellular. adenosylcobinamide amidohydrolase (EC 3.5.1.90), encoded by SAVERM_RS32995 [SAV_6417]. KEGG R05226.
- H(+) + ATP + cob(I)alamin <=> triphosphate(4-) + adenosylcobalamin in the intracellular. ATP:cob(I)alamin Co-beta-adenosyltransferase (EC 2.5.1.17), encoded by MetaCyc_GJU1_2895_MONOMER or MetaCyc_GJU1_6494_MONOMER. KEGG R01492.
- H(+) + 2 H(+) + siroheme <=> Fe(2+) + sirohydrochlorin in the intracellular. S-Adenosyl-L-methionine:uroporphyrin-III C-methyltransferase (EC 4.99.1.4), encoded by cobA [SAV_6796]. KEGG R02864.
- 2 H(+) + heme b <=> Fe(2+) + Protoporphyrin in the intracellular. protoheme ferro-lyase (protoporphyrin-forming) (EC 4.99.1.1), encoded by SAVERM_RS12565 [SAV_2407] or MetaCyc_GJU1_2419_MONOMER. KEGG R00310.
- H2O + ATP + Mg(2+) + Protoporphyrin <=> 3 H(+) + ADP + phosphate + Mg-protoporphyrin in the intracellular. Magnesium-protoporphyrin IX chelatase (EC 6.6.1.1), encoded by SAVERM_RS32980 [SAV_6414] or MetaCyc_GJU1_2648_MONOMER or MetaCyc_GJU1_6495_MONOMER. KEGG R03877.
- 3 hydrogen peroxide + Protoporphyrin <=> protoporphyrinogen(2-) + 3 dioxygen in the intracellular. protoporphyrinogen-IX:oxygen oxidoreductase (EC 1.3.3.4), encoded by SAV_2223 or MetaCyc_GJU1_2235_MONOMER or MetaCyc_GJU1_2236_MONOMER. KEGG R03222.
- Fe(3+) + 3 H2O + carbon monoxide(1+) + biliverdin(2-) + FAD + globin <=> FADH2 + 3 dioxygen + hemoglobin in the intracellular. Hemoglobin:oxygen oxidoreductase (alpha-methylene-oxydizing, hydroxylating) (EC 1.14.99.3), encoded by SAVERM_RS30570 [SAV_5930]. KEGG R03683.
- 2 H(+) + dioxygen + coproporphyrinogen III(4-) <=> 2 CO(2) + 2 H2O + protoporphyrinogen(2-) in the intracellular. Coproporphyrinogen:oxygen oxidoreductase(decarboxylating) (EC 1.3.3.3), encoded by hemW [SAV_5566] or MetaCyc_GJU1_5642_MONOMER. KEGG R03220.
- 4 H(+) + uroporphyrinogen III(8-) <=> 4 CO(2) + coproporphyrinogen III(4-) in the intracellular. Uroporphyrinogen-III carboxy-lyase (EC 4.1.1.37), encoded by hemE [SAV_2228] or MetaCyc_GJU1_2241_MONOMER. KEGG R03197.
- 4 H(+) + uroporphyrinogen I <=> 4 CO(2) + coproporphyrinogen I in the intracellular. Uroporphyrinogen I carboxy-lyase (EC 4.1.1.37), encoded by hemE [SAV_2228] or MetaCyc_GJU1_2241_MONOMER. KEGG R04972.
- Protoporphyrin + 3 Menaquinol <=> protoporphyrinogen(2-) + 3 Menaquinone in the intracellular. protoporphyrinogen IX:menaquinone oxidoreductase (EC 1.3.5.3), encoded by SAV_2223. KEGG R09489.
- 2 H2O + NADP(+) + 131-oxo-magnesium-protoporphyrin IX 13-monomethyl ester <=> H(+) + dioxygen + NADPH + 131-hydroxy-magnesium-protoporphyrin IX 13-monomethyl ester in the intracellular. magnesium-protoporphyrin-IX 13-monomethyl ester,NADPH:oxygen oxidoreductase (hydroxylating) (EC 1.14.13.81), no gene assigned. KEGG R06266.
- 2 H2O + NADP(+) + divinyl protochlorophyllide a <=> H(+) + dioxygen + NADPH + 131-oxo-magnesium-protoporphyrin IX 13-monomethyl ester in the intracellular. magnesium-protoporphyrin-IX 13-monomethyl ester,NADPH:oxygen oxidoreductase (hydroxylating) (EC 1.14.13.81), no gene assigned. KEGG R06267.
- H2O + uroporphyrinogen III(8-) <=> preuroporphyrinogen(8-) in the intracellular. Hydroxymethylbilane hydro-lyase(cyclizing) (EC 4.2.1.75), encoded by SAVERM_RS24485 [SAV_4741] or SAVERM_RS26415 [SAV_5120]. KEGG R03165.
- H2O + 4 porphobilinogen(1-) <=> 4 NH4(+) + preuroporphyrinogen(8-) in the intracellular. porphobilinogen:(4-[2-carboxyethyl]-3-[carboxymethyl]pyrrol-2-yl)methyltransferase (hydrolysing) (EC 2.5.1.61, 4.2.1.24, 4.3.1.8), encoded by hemC [SAV_1038] or hemC [SAV_4740]. KEGG R00084.
- H(+) + NADPH + monovinyl protochlorophyllide a <=> NADP(+) + chlorophyllide a in the intracellular. Chlorophyllide-a:NADP+ 7,8-oxidoreductase (EC 1.3.1.33), no gene assigned. KEGG R03845.
- reduced ferredoxin + 2 ATP + chlorophyllide a <=> oxidized ferredoxin + 2 ADP + 2 phosphate + monovinyl protochlorophyllide a in the intracellular. ATP-dependent ferredoxin:protochlorophyllide-a 7,8-oxidoreductase (EC 1.3.7.7), no gene assigned. KEGG R06282.
- H(+) + NADPH + divinyl protochlorophyllide a <=> NADP(+) + monovinyl protochlorophyllide a in the intracellular. chlorophyllide-a:NADP+ oxidoreductase (EC 1.3.1.33, 1.3.1.75), no gene assigned. KEGG R06896.
- H(+) + 2 H2O + porphobilinogen(1-) <=> 2 5-aminolevulinate in the intracellular. 5-aminolevulinate hydro-lyase (adding 5-aminolevulinate and cyclizing; porphobilinogen-forming) (EC 4.2.1.24), encoded by hemB [SAV_4742] or MetaCyc_GJU1_4799_MONOMER. KEGG R00036.
- H(+) + precorrin-8X(7-) <=> hydrogenobyrinate in the intracellular. Precorrin 8X 11,12-methylmutase (EC 5.4.1.2), encoded by SAVERM_RS32940 [SAV_6406] or MetaCyc_GJU1_6487_MONOMER. KEGG R05177.
- H(+) + acetaldehyde + Cobalt-precorrin 5B <=> 2 H(+) + H2O + cobalt-precorrin 5 in the intracellular. cobalt-precorrin 5A acylhydrolase (EC 3.7.1.12), encoded by cobJ [SAV_6407]. KEGG R07772.

Genes: hemW, MetaCyc_GJU1_5642_MONOMER, SAVERM_RS32490, MetaCyc_GJU1_6397_MONOMER, SAVERM_RS12565, MetaCyc_GJU1_2419_MONOMER, SAVERM_RS32980, MetaCyc_GJU1_2648_MONOMER, MetaCyc_GJU1_6495_MONOMER, SAV_2223, MetaCyc_GJU1_2235_MONOMER, MetaCyc_GJU1_2236_MONOMER, hemE, MetaCyc_GJU1_2241_MONOMER, SAVERM_RS24485, SAVERM_RS26415, cobA, hemC, hemB, MetaCyc_GJU1_4799_MONOMER, hemL, MetaCyc_GJU1_4852_MONOMER, SAVERM_RS24475, MetaCyc_GJU1_4796_MONOMER, gltX, MetaCyc_GJU1_2712_MONOMER, SAVERM_RS32935, cobI, cobJ, cobM, SAVERM_RS08490, MetaCyc_GJU1_6490_MONOMER, cobF, SAVERM_RS32940, MetaCyc_GJU1_6487_MONOMER, SAVERM_RS32970, MetaCyc_GJU1_6493_MONOMER, cobN, MetaCyc_GJU1_6496_MONOMER, cobO, SAVERM_RS32990, MetaCyc_GJU1_6497_MONOMER, MetaCyc_GJU1_6494_MONOMER, SAVERM_RS31080, MetaCyc_GJU1_6112_MONOMER, SAVERM_RS31050, MetaCyc_GJU1_6106_MONOMER, cobT, MetaCyc_GJU1_6110_MONOMER, MetaCyc_GJU1_6881_MONOMER, SAVERM_RS32510, SAVERM_RS32995, MetaCyc_GJU1_6498_MONOMER, SAVERM_RS32950, cbiE, MetaCyc_GJU1_6489_MONOMER, MetaCyc_GJU1_6880_MONOMER, SAVERM_RS30570, MetaCyc_GJU1_2895_MONOMER